reduced_model_WT_P2_Bio141_with_exchange_reactions (LewisLabUCSD/iCHO3K), a genome-scale metabolic model of an organism or community that the file does not name: subsystems with one or two reactions

METHIONINE METABOLISM
1. GAUGE-R00648
   H+ + h2o + o2 + l-methionine <-> ammonium + hydrogen peroxide + 4-methylthio-2-oxobutanoate  (cytosol)
   Genes: LOC100753207 or Znf692 or Il4i1

PENTOSE AND GLUCURONATE INTERCONVERSIONS
1. xylitol reductase, EC 1.1.1.21, 1.1.1.307
   NADP+ + xylitol c5h12o5 -> H+ + NADPH + aldehydo-d-xylose  (cytosol)
   Genes: Akr1b1 or Akr1b8

GLYCAN AND GLYCOSAMINOGLYCAN METABOLISM
1. Hyaluronidase
   4 h2o + hyaluronan -> 2 n-acetyl-d-glucosamine + 2 d-glucuronate  (lysosome)
   Genes: Hyal4 or Hyal3 or Hyal2 or Hyal1
2. Hyaluronidase, extracellular
   4 h2o + hyaluronan -> 2 n-acetyl-d-glucosamine + 2 d-glucuronate  (extracellular space)
   Genes: Hyal4 or Hyal3 or Hyal2 or Hyal1

VITAMIN B2 METABOLISM
1. acid phosphatase (FMN), EC 3.1.3.102, 3.1.3.2
   h2o + fmn c17h19n4o9p -> phosphate + riboflavin c17h20n4o6  (cytosol)
   Genes: Acp1
2. riboflavin kinase, EC 2.7.1.26
   atp c10h12n5o13p3 + riboflavin c17h20n4o6 -> H+ + adp c10h12n5o10p2 + fmn c17h19n4o9p  (cytosol)
   Genes: Rfk

ASCORBATE AND ALDARATE METABOLISM
1. dehydroascorbate reductase
   NADPH + dehydroascorbate -> NADP+ + l-ascorbate  (cytosol)
   Genes: Glrx or Glrx2 or Gsto1
2. Glutathione dehydrogenase (dehydroascorbate reductase), EC 1.8.5.1
   2 reduced glutathione + dehydroascorbate -> oxidized glutathione + l-ascorbate  (cytosol)
   Genes: Gsto1

VITAMIN D METABOLISM
1. Vitamin D3 25-hydroxylase, EC 1.14.13.159
   H+ + o2 + NADPH + calciol; (+)-vitamin d3 -> h2o + NADP+ + 25-hydroxyvitamin d3  (cytosol)
   Genes: LOC100772751
2. 1-alpha hydroxylation of 25-hydroxy vitamin D
   H+ + o2 + NADPH + 25-hydroxyvitamin d3 -> h2o + NADP+ + 1-alpha,25-dihydroxyvitamin d3  (cytosol)
   Genes: LOC100751280 or LOC100760414

LIMONENE AND PINENE DEGRADATION
1. cytochrome P450 2C9, EC 1.14.13.49
   H+ + o2 + NADPH + limnen c -> h2o + NADP+ + perillyl alcohol  (cytosol)
   Genes: (LOC100754462 or LOC100754177 or LOC100753681) and Por

AMINO ACID DERIVATIVE
1. N-(omega)-Hydroxyarginine,NADPH:oxygen oxidoreductase (nitric-oxide-forming)
   o2 + 2 n-(omega)-hydroxyarginine <-> 2 l-citrulline + 2 nitric oxide  (cytosol)
   Genes: LOC100752211 or LOC103158988 or LOC100773531

CYSTEINE METABOLISM
1. 3-mercaptopyruvate sulfurtransferase
   H+ + sulfite + mercaptopyruvate -> pyruvate + hydroxidodioxidosulfidosulfate(1-)  (cytosol)
   Genes: Mpst

SELENOAMINO ACID METABOLISM
1. GapFill-R03599
   ferrocytochrome c [mitochondrion] + selenocysteine [cytosol] <-> l-alanine [cytosol] + ferricytochrome c [mitochondrion] + selenide [cytosol]
2. selenocysteine lyase
   pyridoxine 5'-phosphate + selenocysteine -> H+ + l-alanine + pyridoxal 5'-phosphate + selenide  (cytosol)
   Genes: Scly

FATTY ACID OXIDATION
1. Beta oxidation of long chain fatty acid (odd chain)
   h2o + CoA + NAD+ + FAD + pentadecanoyl coenzyme a -> acetyl-coa + H+ + NADH + FADH2 + c13:0 fatty acyl-coa  (mitochondrion)
   Genes: Acadvl and Hadha and Hadhb